One subsystem of KBase model GCF_000010425.1, a genome-scale metabolic model of Bifidobacterium adolescentis ATCC 15703: 72 reactions and 8 genes.
The model file names no subsystems; reactions are grouped by the subsystem or pathway that their identifiers have in BiGG, VMH, KEGG or MetaCyc, so a group may be only a fragment of its pathway.

1. Lysophospholipase L1 (2-acylglycerophosphoethanolamine, n-C16:1) (periplasm), EC 3.1.1.5
   H2O + 1-Acyl-sn-glycero-3-phosphoethanolamine hexadec-9-enoyl <-> H+ + Glycerophosphoethanolamine + hexadecenoate  (cytosol)
   Genes: BAD_RS00250

2. Lysophospholipase L2 (2-acylglycerophosphoethanolamine, n-C12:0), EC 3.1.1.5
   H2O + 2-Acyl-sn-glycero-3-phosphoethanolamine dodecanoyl <-> H+ + Glycerophosphoethanolamine + ddca  (cytosol)
   Genes: BAD_RS00250

3. Lysophospholipase L1 (2-acylglycerophosphoethanolamine, n-C18:1) (periplasm), EC 3.1.1.5
   H2O + L-2-Lysophosphatidylethanolamine <-> H+ + Glycerophosphoethanolamine + octadecenoate  (cytosol)
   Genes: BAD_RS00250

4. Lysophospholipase L2 (2-acylglycerophosphoethanolamine, n-C16:0), EC 3.1.1.5
   H2O + 2-Acyl-sn-glycero-3-phosphoethanolamine (n-C16:0) <-> H+ + Palmitate + Glycerophosphoethanolamine  (cytosol)
   Genes: BAD_RS00250

5. Lysophospholipase L1 (2-acylglycerophosphotidate, n-C16:0) (periplasm), EC 3.1.1.5
   H2O + 1-hexadecanoyl-sn-glycerol 3-phosphate <-> 2 H+ + Glycerol-3-phosphate + Palmitate  (cytosol)
   Genes: BAD_RS00250

6. Lysophospholipase L2 (2-acylglycerophosphotidate, n-C12:0), EC 3.1.1.5
   H2O + 2-dodecanoyl-sn-glycerol 3-phosphate <-> 2 H+ + Glycerol-3-phosphate + ddca  (cytosol)
   Genes: BAD_RS00250

7. Lysophospholipase L1 (2-acylglycerophosphotidate, n-C12:0) (periplasm), EC 3.1.1.5
   H2O + 1-dodecanoyl-sn-glycerol 3-phosphate <-> H+ + Glycerol-3-phosphate + ddca  (cytosol)
   Genes: BAD_RS00250

8. Lysophospholipase L2 (2-acylglycerophosphotidate, n-C18:1), EC 3.1.1.5
   H2O + 2-octadec-11-enoyl-sn-glycerol 3-phosphate <-> 2 H+ + Glycerol-3-phosphate + octadecenoate  (cytosol)
   Genes: BAD_RS00250

9. Glycerophosphodiester phosphodiesterase (Glycerophosphoglycerol), EC 3.1.4.46
   H2O + Glycerophosphoglycerol <-> H+ + Glycerol-3-phosphate + Glycerol  (cytosol)
   Genes: BAD_RS00660

10. Lysophospholipase L1 (2-acylglycerophosphotidate, n-C18:1) (periplasm), EC 3.1.1.5
   H2O + 1-octadec-11-enoyl-sn-glycerol 3-phosphate <-> 2 H+ + Glycerol-3-phosphate + octadecenoate  (cytosol)
   Genes: BAD_RS00250

11. sn-Glycerol-3-phosphate:NADP+ 2-oxidoreductase, EC 1.1.1.94
   NADP + Glycerol-3-phosphate <-> NADPH + H+ + Glycerone-phosphate  (cytosol)
   Genes: BAD_RS00980

12. sn-Glycerol-3-phosphate:NAD+ 2-oxidoreductase, EC 1.1.1.8, 1.1.1.94
   NAD + Glycerol-3-phosphate <-> NADH + H+ + Glycerone-phosphate  (cytosol)
   Genes: BAD_RS00980

13. Phosphatidylglycerol synthase (n-C16:0), EC 2.7.8.5
   Glycerol-3-phosphate + CDP-1,2-dihexadecanoylglycerol <-> CMP + Phosphatidylglycerophosphate dihexadecanoyl  (cytosol)
   Genes: pgsA and BAD_RS04240 and pgsA

14. Phosphatidylglycerol synthase (n-C18:1), EC 2.7.8.5
   Glycerol-3-phosphate + CDP-1,2-dioctadec-11-enoylglycerol <-> CMP + Phosphatidylglycerophosphate dioctadec-11-enoyl  (cytosol)
   Genes: BAD_RS04240 and pgsA and pgsA

15. Lysophospholipase L2 (2-acylglycerophosphotidate, n-C18:0), EC 3.1.1.5
   H2O + 2-octadecanoyl-sn-glycerol 3-phosphate <-> 2 H+ + Glycerol-3-phosphate + ocdca  (cytosol)
   Genes: BAD_RS00250

16. Lysophospholipase L1 (2-acylglycerophosphotidate, n-C18:0) (periplasm), EC 3.1.1.5
   H2O + 1-octadecanoyl-sn-glycerol 3-phosphate <-> H+ + Glycerol-3-phosphate + ocdca  (cytosol)
   Genes: BAD_RS00250

17. Lysophospholipase L2 (2-acylglycerophosphotidate, n-C16:1), EC 3.1.1.5
   H2O + 2-hexadec-9-enoyl-sn-glycerol 3-phosphate <-> 2 H+ + Glycerol-3-phosphate + hexadecenoate  (cytosol)
   Genes: BAD_RS00250

18. Phosphatidylglycerol synthase (n-C18:0), EC 2.7.8.5
   Glycerol-3-phosphate + CDP-1,2-dioctadecanoylglycerol <-> CMP + Phosphatidylglycerophosphate dioctadecanoyl  (cytosol)
   Genes: pgsA and BAD_RS04240 and pgsA

19. Lysophospholipase L2 (2-acylglycerophosphotidate, n-C16:0), EC 3.1.1.5
   H2O + 2-hexadecanoyl-sn-glycerol 3-phosphate <-> 2 H+ + Glycerol-3-phosphate + Palmitate  (cytosol)
   Genes: BAD_RS00250

20. Phosphatidylglycerol synthase (n-C14:1), EC 2.7.8.5
   Glycerol-3-phosphate + CDP-1,2-ditetradec-7-enoylglycerol <-> CMP + Phosphatidylglycerophosphate ditetradec-7-enoyl  (cytosol)
   Genes: pgsA and BAD_RS04240 and pgsA

21. sn-Glycero-3-phosphoethanolamine glycerophosphohydrolase, EC 3.1.4.2, 3.1.4.46
   H2O + Glycerophosphoethanolamine <-> H+ + Glycerol-3-phosphate + Aminoethanol  (cytosol)
   Genes: BAD_RS00660

22. Lysophospholipase L2 (2-acylglycerophosphotidate, n-C14:0), EC 3.1.1.5
   H2O + 2-tetradecanoyl-sn-glycerol 3-phosphate <-> 2 H+ + Glycerol-3-phosphate + Myristic acid  (cytosol)
   Genes: BAD_RS00250

23. Phosphatidylglycerol synthase (n-C14:0), EC 2.7.8.5
   Glycerol-3-phosphate + CDP-1,2-ditetradecanoylglycerol <-> CMP + Phosphatidylglycerophosphate ditetradecanoyl  (cytosol)
   Genes: BAD_RS04240 and pgsA and pgsA

24. Lysophospholipase L1 (2-acylglycerophosphotidate, n-C16:1) (periplasm), EC 3.1.1.5
   H2O + 1-hexadec-9-enoyl-sn-glycerol 3-phosphate <-> 2 H+ + Glycerol-3-phosphate + hexadecenoate  (cytosol)
   Genes: BAD_RS00250

25. Lysophospholipase L1 (2-acylglycerophosphotidate, n-C14:0) (periplasm), EC 3.1.1.5
   H2O + 1-tetradecanoyl-sn-glycerol 3-phosphate <-> H+ + Glycerol-3-phosphate + Myristic acid  (cytosol)
   Genes: BAD_RS00250

26. Phosphatidylglycerol synthase (n-C12:0), EC 2.7.8.5
   Glycerol-3-phosphate + CDP-1,2-didodecanoylglycerol <-> CMP + Phosphatidylglycerophosphate didodecanoyl  (cytosol)
   Genes: BAD_RS04240 and pgsA and pgsA

27. Phosphatidylglycerol synthase (n-C16:1), EC 2.7.8.5
   Glycerol-3-phosphate + CDP-1,2-dihexadec-9-enoylglycerol <-> CMP + Phosphatidylglycerophosphate dihexadec-9-enoyl  (cytosol)
   Genes: BAD_RS04240 and pgsA and pgsA

28. CDPglycerol phosphoglycerohydrolase, EC 3.6.1.16
   CMP + 2 H+ + Glycerol-3-phosphate -> H2O + CDPglycerol  (cytosol)

29. Lysophospholipase L2 (2-acylglycerophosphoethanolamine, n-C14:0), EC 3.1.1.5
   H2O + 2-Acyl-sn-glycero-3-phosphoethanolamine tetradecanoyl <-> H+ + Glycerophosphoethanolamine + Myristic acid  (cytosol)
   Genes: BAD_RS00250

30. Lysophospholipase L2 (2-acylglycerophosphoethanolamine, n-C18:1), EC 3.1.1.5
   H2O + 2-Acyl-sn-glycero-3-phosphoethanolamine octadec-11-enoyl <-> H+ + Glycerophosphoethanolamine + octadecenoate  (cytosol)
   Genes: BAD_RS00250

31. Lysophospholipase L2 (2-acylglycerophosphoethanolamine, n-C18:0), EC 3.1.1.5
   H2O + 2-Acyl-sn-glycero-3-phosphoethanolamine (n-C18:0) <-> H+ + Glycerophosphoethanolamine + ocdca  (cytosol)
   Genes: BAD_RS00250

32. Lysophospholipase L1 (2-acylglycerophosphoethanolamine, n-C14:0) (periplasm), EC 3.1.1.5
   H2O + 1-Acyl-sn-glycero-3-phosphoethanolamine tetradecanoyl <-> H+ + Glycerophosphoethanolamine + Myristic acid  (cytosol)
   Genes: BAD_RS00250

33. Lysophospholipase L1 (2-acylglycerophosphoethanolamine, n-C12:0) (periplasm), EC 3.1.1.5
   H2O + 1-Acyl-sn-glycero-3-phosphoethanolamine dodecanoyl <-> H+ + Glycerophosphoethanolamine + ddca  (cytosol)
   Genes: BAD_RS00250

34. Lysophospholipase L1 (2-acylglycerophosphoethanolamine, n-C16:0) (periplasm), EC 3.1.1.5
   H2O + 1-Acyl-sn-glycero-3-phosphoethanolamine hexadecanoyl <-> H+ + Palmitate + Glycerophosphoethanolamine  (cytosol)
   Genes: BAD_RS00250

35. Lysophospholipase L1 (2-acylglycerophosphoglycerol, n-C16:0) (periplasm), EC 3.1.1.5
   H2O + 1-Acyl-sn-glycero-3-phosphoglycerol hexadecanoyl <-> H+ + Palmitate + Glycerophosphoglycerol  (cytosol)
   Genes: BAD_RS00250

36. Lysophospholipase L2 (2-acylglycerophosphoglycerol, n-C16:0), EC 3.1.1.5
   H2O + 2-Acyl-sn-glycero-3-phosphoglycerol hexadecanoyl <-> H+ + Palmitate + Glycerophosphoglycerol  (cytosol)
   Genes: BAD_RS00250

37. Lysophospholipase L1 (2-acylglycerophosphoglycerol, n-C16:1) (periplasm), EC 3.1.1.5
   H2O + 1-Acyl-sn-glycero-3-phosphoglycerol hexadec-9-enoyl <-> H+ + Glycerophosphoglycerol + hexadecenoate  (cytosol)
   Genes: BAD_RS00250

38. Lysophospholipase L2 (2-acylglycerophosphoglycerol, n-C12:0), EC 3.1.1.5
   H2O + 2-Acyl-sn-glycero-3-phosphoglycerol dodecanoyl <-> H+ + ddca + Glycerophosphoglycerol  (cytosol)
   Genes: BAD_RS00250

39. Lysophospholipase L1 (2-acylglycerophosphoglycerol, n-C12:0) (periplasm), EC 3.1.1.5
   H2O + 1-Acyl-sn-glycero-3-phosphoglycerol dodecanoyl <-> H+ + ddca + Glycerophosphoglycerol  (cytosol)
   Genes: BAD_RS00250

40. Lysophospholipase L1 (2-acylglycerophosphoglycerol, n-C18:0) (periplasm), EC 3.1.1.5
   H2O + 1-Acyl-sn-glycero-3-phosphoglycerol octadecanoyl <-> H+ + ocdca + Glycerophosphoglycerol  (cytosol)
   Genes: BAD_RS00250

41. Lysophospholipase L2 (2-acylglycerophosphoglycerol, n-C18:0), EC 3.1.1.5
   H2O + 2-Acyl-sn-glycero-3-phosphoglycerol octadecanoyl <-> H+ + ocdca + Glycerophosphoglycerol  (cytosol)
   Genes: BAD_RS00250

42. Phospholipase A2 (phosphatidylglycerol, n-C18:0) (periplasm), EC 3.1.1.4
   H+ + ocdca + 1-Acyl-sn-glycero-3-phosphoglycerol octadecanoyl -> H2O + Phosphatidylglycerol dioctadecanoyl  (cytosol)

43. Phospholipase A2 (phosphatidylethanolamine, n-C18:0) (periplasm), EC 3.1.1.4
   3 H+ + ocdca + L-2-Lysophosphatidylethanolamine -> H2O + phosphatidylethanolamine dioctadecanoyl  (cytosol)

44. Lysophospholipase L1 (2-acylglycerophosphoglycerol, n-C14:1) (periplasm), EC 3.1.1.5
   H2O + 1-Acyl-sn-glycero-3-phosphoglycerol tetradec-7-enoyl <-> H+ + Glycerophosphoglycerol + tetradecenoate  (cytosol)
   Genes: BAD_RS00250

45. Lysophospholipase L2 (2-acylglycerophosphoglycerol, n-C14:0), EC 3.1.1.5
   H2O + 2-Acyl-sn-glycero-3-phosphoglycerol tetradecanoyl <-> H+ + Glycerophosphoglycerol + Myristic acid  (cytosol)
   Genes: BAD_RS00250

46. Lysophospholipase L2 (2-acylglycerophosphoglycerol, n-C18:1), EC 3.1.1.5
   H2O + 2-Acyl-sn-glycero-3-phosphoglycerol octadec-11-enoyl <-> H+ + Glycerophosphoglycerol + octadecenoate  (cytosol)
   Genes: BAD_RS00250

47. Lysophospholipase L1 (2-acylglycerophosphoglycerol, n-C14:0) (periplasm), EC 3.1.1.5
   H2O + 1-Acyl-sn-glycero-3-phosphoglycerol tetradecanoyl <-> H+ + Glycerophosphoglycerol + Myristic acid  (cytosol)
   Genes: BAD_RS00250

48. Lysophospholipase L1 (2-acylglycerophosphoglycerol, n-C18:1) (periplasm), EC 3.1.1.5
   H2O + 1-Acyl-sn-glycero-3-phosphoglycerol octadec-11-enoyl <-> H+ + Glycerophosphoglycerol + octadecenoate  (cytosol)
   Genes: BAD_RS00250

49. Lysophospholipase L2 (2-acylglycerophosphoglycerol, n-C16:1), EC 3.1.1.5
   H2O + 2-Acyl-sn-glycero-3-phosphoglycerol hexadec-9-enoyl <-> H+ + Glycerophosphoglycerol + hexadecenoate  (cytosol)
   Genes: BAD_RS00250

50. Lysophospholipase L2 (2-acylglycerophosphoethanolamine, n-C16:1), EC 3.1.1.5
   H2O + 2-Acyl-sn-glycero-3-phosphoethanolamine hexadec-9-enoyl <-> H+ + Glycerophosphoethanolamine + hexadecenoate  (cytosol)
   Genes: BAD_RS00250

51. Lysophospholipase L1 (2-acylglycerophosphoethanolamine, n-C14:1) (periplasm), EC 3.1.1.5
   H2O + 1-Acyl-sn-glycero-3-phosphoethanolamine tetradec-7-enoyl <-> H+ + Glycerophosphoethanolamine + tetradecenoate  (cytosol)
   Genes: BAD_RS00250

52. 1-tetradecanoyl-sn-glycerol 3-phosphate O-acyltransferase (n-C14:0), EC 2.3.1.51
   H+ + Myristoyl-ACP + 1-tetradecanoyl-sn-glycerol 3-phosphate -> ACP + 1,2-ditetradecanoyl-sn-glycerol 3-phosphate  (cytosol)
   Genes: BAD_RS00975 and BAD_RS05415

53. 1-octadecanoyl-sn-glycerol 3-phosphate O-acyltransferase (n-C18:0), EC 2.3.1.51
   2 H+ + Octadecanoyl-ACP + 1-octadecanoyl-sn-glycerol 3-phosphate <-> ACP + 1,2-dioctadecanoyl-sn-glycerol 3-phosphate  (cytosol)
   Genes: BAD_RS00975 and BAD_RS05415

54. CDP-diacylglycerol synthetase (n-C18:0), EC 2.7.7.41
   CTP + 1,2-dioctadecanoyl-sn-glycerol 3-phosphate <-> PPi + H+ + CDP-1,2-dioctadecanoylglycerol  (cytosol)
   Genes: BAD_RS04185

55. Phosphatidate phosphatase (n-C18:0), EC 3.1.3.4
   H2O + 1,2-dioctadecanoyl-sn-glycerol 3-phosphate -> Phosphate + H+ + 1,2-Diacyl-sn-glycerol dioctadecanoyl  (cytosol)

56. CDP-diacylglycerol synthetase (n-C14:0), EC 2.7.7.41
   CTP + 1,2-ditetradecanoyl-sn-glycerol 3-phosphate <-> PPi + H+ + CDP-1,2-ditetradecanoylglycerol  (cytosol)
   Genes: BAD_RS04185

57. 1-tetradecanoyl-sn-glycerol 3-phosphate O-acyltransferase (n-C12:0), EC 2.3.1.51
   H+ + Dodecanoyl-ACP + 1-dodecanoyl-sn-glycerol 3-phosphate -> ACP + 1,2-didodecanoyl-sn-glycerol 3-phosphate  (cytosol)
   Genes: BAD_RS00975 and BAD_RS05415

58. CDP-diacylglycerol synthetase (n-C12:0), EC 2.7.7.41
   CTP + 1,2-didodecanoyl-sn-glycerol 3-phosphate <-> PPi + H+ + CDP-1,2-didodecanoylglycerol  (cytosol)
   Genes: BAD_RS04185

59. sn-Glycero-3-phosphocholine glycerophosphohydrolase, EC 3.1.4.2, 3.1.4.46
   H2O + Glycerophosphocholine -> H+ + Glycerol-3-phosphate + Choline  (cytosol)
   Genes: BAD_RS00660

60. 1-hexadecanoyl-sn-glycerol 3-phosphate O-acyltransferase (n-C16:0), EC 2.3.1.51
   H+ + Palmitoyl-ACP + 1-hexadecanoyl-sn-glycerol 3-phosphate -> ACP + 1,2-dihexadecanoyl-sn-glycerol 3-phosphate  (cytosol)
   Genes: BAD_RS00975 and BAD_RS05415

61. CDP-diacylglycerol synthetase (n-C16:0), EC 2.7.7.41
   CTP + 1,2-dihexadecanoyl-sn-glycerol 3-phosphate <-> PPi + H+ + CDP-1,2-dihexadecanoylglycerol  (cytosol)
   Genes: BAD_RS04185

62. Lysophospholipase L1 (2-acylglycerophosphotidate, n-C14:1) (periplasm), EC 3.1.1.5
   H2O + 1-tetradec-7-enoyl-sn-glycerol 3-phosphate -> 2 H+ + Glycerol-3-phosphate + tetradecenoate  (cytosol)
   Genes: BAD_RS00250

63. 1-tetradec-7-enoyl-sn-glycerol 3-phosphate O-acyltransferase (n-C14:1), EC 2.3.1.51
   H+ + Tetradecenoyl-ACP + 1-tetradec-7-enoyl-sn-glycerol 3-phosphate -> ACP + 1,2-ditetradec-7-enoyl-sn-glycerol 3-phosphate  (cytosol)
   Genes: BAD_RS00975 and BAD_RS05415

64. CDP-diacylglycerol synthetase (n-C14:1), EC 2.7.7.41
   CTP + 1,2-ditetradec-7-enoyl-sn-glycerol 3-phosphate <-> PPi + H+ + CDP-1,2-ditetradec-7-enoylglycerol  (cytosol)
   Genes: BAD_RS04185

65. Lysophospholipase L2 (2-acylglycerophosphoglycerol, n-C14:1), EC 3.1.1.5
   H2O + 2-Acyl-sn-glycero-3-phosphoglycerol tetradec-7-enoyl -> H+ + Glycerophosphoglycerol + tetradecenoate  (cytosol)
   Genes: BAD_RS00250

66. 1-octadec-7-enoyl-sn-glycerol 3-phosphate O-acyltransferase (n-C18:1), EC 2.3.1.51
   H+ + Octadecenoyl-ACP + 1-octadec-11-enoyl-sn-glycerol 3-phosphate -> ACP + 1,2-dioctadec-11-enoyl-sn-glycerol 3-phosphate  (cytosol)
   Genes: BAD_RS00975 and BAD_RS05415

67. CDP-diacylglycerol synthetase (n-C18:1), EC 2.7.7.41
   CTP + 1,2-dioctadec-11-enoyl-sn-glycerol 3-phosphate <-> PPi + H+ + CDP-1,2-dioctadec-11-enoylglycerol  (cytosol)
   Genes: BAD_RS04185

68. Lysophospholipase L2 (2-acylglycerophosphoethanolamine, n-C14:1), EC 3.1.1.5
   H2O + 2-Acyl-sn-glycero-3-phosphoethanolamine tetradec-7-enoyl -> H+ + Glycerophosphoethanolamine + tetradecenoate  (cytosol)
   Genes: BAD_RS00250

69. 1-hexadec-7-enoyl-sn-glycerol 3-phosphate O-acyltransferase (n-C16:1), EC 2.3.1.51
   H+ + Hexadecenoyl-ACP + 1-hexadec-9-enoyl-sn-glycerol 3-phosphate -> ACP + 1,2-dihexadec-9-enoyl-sn-glycerol 3-phosphate  (cytosol)
   Genes: BAD_RS00975 and BAD_RS05415

70. CDP-diacylglycerol synthetase (n-C16:1), EC 2.7.7.41
   CTP + 1,2-dihexadec-9-enoyl-sn-glycerol 3-phosphate <-> PPi + H+ + CDP-1,2-dihexadec-9-enoylglycerol  (cytosol)
   Genes: BAD_RS04185

71. Lysophospholipase L1 (2-acylglycerophosphoethanolamine, n-C18:0) (periplasm), EC 3.1.1.5
   H2O + H+ + L-2-Lysophosphatidylethanolamine -> Glycerophosphoethanolamine + ocdca  (cytosol)
   Genes: BAD_RS00250

72. Lysophospholipase L2 (2-acylglycerophosphotidate, n-C14:1), EC 3.1.1.5
   H2O + 2-tetradec-7-enoyl-sn-glycerol 3-phosphate -> 2 H+ + Glycerol-3-phosphate + tetradecenoate  (cytosol)
   Genes: BAD_RS00250

Genes: BAD_RS00250, BAD_RS00975, BAD_RS05415, BAD_RS04185, BAD_RS00660, BAD_RS00980, pgsA, BAD_RS04240

Subsystem: Glycerophospholipid metabolism